Alcanivorax-pacificus (paromita98/RECONSTRUCTION-OF-GENOME-SCALE-METABOLIC-MODEL): histamine degradation
Organism: Isoalcanivorax pacificus
29 reactions and 10 genes.

1. 2,5-dioxopentanoate:NADP+ 5-oxidoreductase, EC 1.2.1.3, 1.1.1.70
   H2O + NADP + 2,5-Dioxopentanoate <-> 2 H+ + 2-Oxoglutarate + NADPH  (cytosol)
   Genes: NZ_CP004387_1_122227_120842 or NZ_CP004387_1_1313440_1312046 or NZ_CP004387_1_1556292_1557737 or NZ_CP004387_1_1605592_1607118 or NZ_CP004387_1_2084304_2082997 or NZ_CP004387_1_2840648_2839215 or NZ_CP004387_1_773321_771885

2. Acetaldehyde:NAD+ oxidoreductase, EC 1.2.1.5
   H2O + NAD + Acetaldehyde -> 2 H+ + NADH + Acetate  (cytosol)
   Genes: NZ_CP004387_1_122227_120842 or NZ_CP004387_1_1313440_1312046 or NZ_CP004387_1_1556280_1557737 or NZ_CP004387_1_1605592_1607118 or NZ_CP004387_1_2084304_2082997 or NZ_CP004387_1_773321_771885

3. 3-aminopropanal:NAD+ oxidoreductase, EC 1.2.1.5
   2 H+ + NADH + beta-Alanine <-> H2O + NAD + 3-Aminopropanal  (cytosol)
   Genes: NZ_CP004387_1_122227_120842 or NZ_CP004387_1_1313440_1312046 or NZ_CP004387_1_1556280_1557737 or NZ_CP004387_1_1605592_1607118 or NZ_CP004387_1_2084304_2082997 or NZ_CP004387_1_773321_771885

4. Putrescine:oxygen oxidoreductase (deaminating), EC 1.4.3.10
   H2O + O2 + Putrescine -> NH3 + H2O2 + 4-Aminobutanal  (cytosol)

5. 4-Aminobutyraldehyde:NAD+ oxidoreductase, EC 1.2.1.3, 1.1.1.70
   H2O + NADP + 4-Aminobutanal -> 2 H+ + NADPH + GABA  (cytosol)
   Genes: NZ_CP004387_1_122227_120842 or NZ_CP004387_1_1313440_1312046 or NZ_CP004387_1_1556292_1557737 or NZ_CP004387_1_1605592_1607118 or NZ_CP004387_1_2084304_2082997 or NZ_CP004387_1_773321_771885

6. 4-aminobutanal:NAD+ 1-oxidoreductase, EC 1.2.1.3, 1.1.1.70
   H2O + NAD + 4-Aminobutanal -> 2 H+ + NADH + GABA  (cytosol)
   Genes: NZ_CP004387_1_122227_120842 or NZ_CP004387_1_1313440_1312046 or NZ_CP004387_1_1556292_1557737 or NZ_CP004387_1_1605592_1607118 or NZ_CP004387_1_2084304_2082997 or NZ_CP004387_1_773321_771885

7. D-Glyceraldehyde:NAD+ oxidoreductase, EC 1.2.1.3, 1.1.1.70
   H2O + NAD + D-Glyceraldehyde -> 2 H+ + NADH + Glycerate  (cytosol)
   Genes: NZ_CP004387_1_122227_120842 or NZ_CP004387_1_1313440_1312046 or NZ_CP004387_1_1556292_1557737 or NZ_CP004387_1_1605592_1607118 or NZ_CP004387_1_2084304_2082997 or NZ_CP004387_1_773321_771885

8. 1H-Imidazole-4-ethanamine:oxygen oxidoreductase (deaminating) (copper-containing), EC 1.4.3.22
   H2O + O2 + Histamine -> NH3 + H2O2 + Imidazole acetaldehyde  (cytosol)

9. Imidazole acetaldehyde:NAD+ oxidoreductase, EC 1.2.1.3, 1.1.1.70
   H2O + NAD + Imidazole acetaldehyde <-> 2 H+ + NADH + 4-Imidazoleacetate  (cytosol)
   Genes: NZ_CP004387_1_122227_120842 or NZ_CP004387_1_1313440_1312046 or NZ_CP004387_1_1556292_1557737 or NZ_CP004387_1_1605592_1607118 or NZ_CP004387_1_2084304_2082997 or NZ_CP004387_1_773321_771885

10. S-Adenosyl-L-methionine:histamine N-tele-methyltransferase, EC 2.1.1.8
   S-Adenosyl-L-methionine + Histamine <-> H+ + S-Adenosyl-homocysteine + 3-Methylhistamine  (cytosol)
   Genes: NZ_CP004387_1_2017516_2018322

11. Tryptamine:oxygen oxidoreductase(deaminating)(flavin-containing), EC 1.4.3.22
   H2O + O2 + Tryptamine -> NH3 + H2O2 + Indoleacetaldehyde  (cytosol)

12. Indole-3-acetaldehyde:NAD+ oxidoreductase, EC 1.2.1.3, 1.1.1.70
   H2O + NAD + Indoleacetaldehyde <-> 2 H+ + NADH + Indoleacetate  (cytosol)
   Genes: NZ_CP004387_1_122227_120842 or NZ_CP004387_1_1313440_1312046 or NZ_CP004387_1_1556292_1557737 or NZ_CP004387_1_1605592_1607118 or NZ_CP004387_1_2084304_2082997 or NZ_CP004387_1_773321_771885

13. 2-Propyn-1-al:NAD+ oxidoreductase, EC 1.2.1.3, 1.1.1.70
   H2O + NAD + 2-Propyn-1-al <-> 2 H+ + NADH + Propynoate  (cytosol)
   Genes: NZ_CP004387_1_122227_120842 or NZ_CP004387_1_1313440_1312046 or NZ_CP004387_1_1556292_1557737 or NZ_CP004387_1_1605592_1607118 or NZ_CP004387_1_2084304_2082997 or NZ_CP004387_1_773321_771885

14. D-Glucuronolactone:NAD+ oxidoreductase, EC 1.2.1.3, 1.1.1.70
   2 H2O + NAD + Glucurone -> 3 H+ + NADH + D-Glucarate  (cytosol)
   Genes: NZ_CP004387_1_122227_120842 or NZ_CP004387_1_1313440_1312046 or NZ_CP004387_1_1556292_1557737 or NZ_CP004387_1_1605592_1607118 or NZ_CP004387_1_2084304_2082997 or NZ_CP004387_1_773321_771885

15. primary-amine oxidase, EC 1.4.3.22
   H2O + O2 + 1,3-Propanediamine -> NH3 + H2O2 + 3-Aminopropanal  (cytosol)

16. 4-Trimethylammoniobutanal:NAD+ 1-oxidoreductase, EC 1.2.1.47
   H2O + NAD + 4-Trimethylammoniobutanal <-> 2 H+ + NADH + gamma-butyrobetaine  (cytosol)
   Genes: NZ_CP004387_1_122227_120842 or NZ_CP004387_1_1313383_1312028 or NZ_CP004387_1_1556292_1557737 or NZ_CP004387_1_1605592_1607118 or NZ_CP004387_1_2084304_2082997 or NZ_CP004387_1_2840648_2839215 or NZ_CP004387_1_773321_771885

17. 3,4-Dihydroxyphenylacetaldehyde:NAD+ oxidoreductase, EC 1.2.1.5
   H2O + NAD + Protocatechuatealdehyde <-> 2 H+ + NADH + Homoprotocatechuate  (cytosol)
   Genes: NZ_CP004387_1_122227_120842 or NZ_CP004387_1_1313440_1312046 or NZ_CP004387_1_1556280_1557737 or NZ_CP004387_1_1605592_1607118 or NZ_CP004387_1_2084304_2082997 or NZ_CP004387_1_773321_771885

18. (S)-Methylmalonate semialdehyde:NAD+ oxidoreductase, EC 1.2.1.3, 1.1.1.70
   H2O + NAD + 3-Oxo-2-methylpropanoate <-> 2 H+ + NADH + Methylmalonate  (cytosol)
   Genes: NZ_CP004387_1_122227_120842 or NZ_CP004387_1_1313440_1312046 or NZ_CP004387_1_1556292_1557737 or NZ_CP004387_1_1605592_1607118 or NZ_CP004387_1_2084304_2082997 or NZ_CP004387_1_773321_771885

19. 3alpha,7alpha-Dihydroxy-5beta-cholestan-26-al:NAD+ oxidoreductase, EC 1.2.1.3, 1.1.1.70
   H2O + NAD + 3alpha,7alpha-Dihydroxy-5beta-cholestan-26-al <-> 2 H+ + NADH + 3alpha,7alpha-Dihydroxy-5beta-cholestanate  (cytosol)
   Genes: NZ_CP004387_1_122227_120842 or NZ_CP004387_1_1313440_1312046 or NZ_CP004387_1_1556292_1557737 or NZ_CP004387_1_1605592_1607118 or NZ_CP004387_1_2084304_2082997 or NZ_CP004387_1_773321_771885

20. 3,4-Dihydroxymandelaldehyde:NAD+ oxidoreductase, EC 1.2.1.5
   H2O + NAD + 3,4-Dihydroxymandelaldehyde <-> 2 H+ + NADH + Dihydroxymandelic acid  (cytosol)
   Genes: NZ_CP004387_1_122227_120842 or NZ_CP004387_1_1313440_1312046 or NZ_CP004387_1_1556280_1557737 or NZ_CP004387_1_1605592_1607118 or NZ_CP004387_1_2084304_2082997 or NZ_CP004387_1_773321_771885

21. 3-Methoxy-4-hydroxyphenylglycolaldehyde:NAD+ oxidoreductase, EC 1.2.1.5
   H2O + NAD + 3-Methoxy-4-hydroxyphenylglycolaldehyde <-> 2 H+ + NADH + Vanillylmandelic acid  (cytosol)
   Genes: NZ_CP004387_1_122227_120842 or NZ_CP004387_1_1313440_1312046 or NZ_CP004387_1_1556280_1557737 or NZ_CP004387_1_1605592_1607118 or NZ_CP004387_1_2084304_2082997 or NZ_CP004387_1_773321_771885

22. 5-Hydroxyindoleacetaldehyde:NAD+ oxidoreductase, EC 1.2.1.3, 1.1.1.70
   H2O + NAD + 5-Hydroxyindoleacetaldehyde <-> 2 H+ + NADH + 5-Hydroxyindoleacetate  (cytosol)
   Genes: NZ_CP004387_1_122227_120842 or NZ_CP004387_1_1313440_1312046 or NZ_CP004387_1_1556292_1557737 or NZ_CP004387_1_1605592_1607118 or NZ_CP004387_1_2084304_2082997 or NZ_CP004387_1_773321_771885

23. N4-Acetylaminobutanal:NAD+ oxidoreductase, EC 1.2.1.3, 1.1.1.70
   H2O + NAD + N4-Acetylaminobutanal <-> 2 H+ + NADH + 4-Acetamidobutanoate  (cytosol)
   Genes: NZ_CP004387_1_122227_120842 or NZ_CP004387_1_1313440_1312046 or NZ_CP004387_1_1556292_1557737 or NZ_CP004387_1_1605592_1607118 or NZ_CP004387_1_2084304_2082997 or NZ_CP004387_1_773321_771885

24. Chloroacetaldehyde:NAD+ oxidoreductase, EC 1.2.1.3, 1.1.1.70
   H2O + NAD + 2-Chloroethanal <-> 2 H+ + NADH + Chloroacetic acid  (cytosol)
   Genes: NZ_CP004387_1_122227_120842 or NZ_CP004387_1_1313440_1312046 or NZ_CP004387_1_1556292_1557737 or NZ_CP004387_1_1605592_1607118 or NZ_CP004387_1_2084304_2082997 or NZ_CP004387_1_773321_771885

25. rxn03639, EC 1.4.3.22
   H2O + O2 + N-Methylputrescine -> NH3 + H2O2 + 4-Methylaminobutanal  (cytosol)

26. Aldehyde:NAD+ oxidoreductase, EC 1.2.1.3, 1.1.1.70
   H2O + NAD + Perillaldehyde <-> 2 H+ + NADH + Perillic acid  (cytosol)
   Genes: NZ_CP004387_1_122227_120842 or NZ_CP004387_1_1313440_1312046 or NZ_CP004387_1_1556292_1557737 or NZ_CP004387_1_1605592_1607118 or NZ_CP004387_1_2084304_2082997 or NZ_CP004387_1_773321_771885

27. 1-octanal dehydrogenase (NAD+), EC 1.2.1.3, 1.1.1.70
   H2O + NAD + octanal <-> 2 H+ + NADH + octanoate  (cytosol)
   Genes: NZ_CP004387_1_122227_120842 or NZ_CP004387_1_1313440_1312046 or NZ_CP004387_1_1556292_1557737 or NZ_CP004387_1_1605592_1607118 or NZ_CP004387_1_2084304_2082997 or NZ_CP004387_1_773321_771885

28. fatty aldehyde dehydrogenase, EC 1.2.1.3, 1.1.1.70
   H2O + NAD + 1-Octanal <-> 2 H+ + NADH + octanoate  (cytosol)
   Genes: NZ_CP004387_1_122227_120842 or NZ_CP004387_1_1313440_1312046 or NZ_CP004387_1_1556292_1557737 or NZ_CP004387_1_1605592_1607118 or NZ_CP004387_1_2084304_2082997 or NZ_CP004387_1_773321_771885

29. 3-Butyn-1-al:NAD+ oxidoreductase, EC 1.2.1.3, 1.1.1.70
   H2O + NAD + 3-Butyn-1-al <-> 2 H+ + NADH + 3-Butynoate  (cytosol)
   Genes: NZ_CP004387_1_122227_120842 or NZ_CP004387_1_1313440_1312046 or NZ_CP004387_1_1556292_1557737 or NZ_CP004387_1_1605592_1607118 or NZ_CP004387_1_2084304_2082997 or NZ_CP004387_1_773321_771885